One subsystem of SRR9220528.asm1 (Gibbons-Lab/2021_microbiome_course_data), a genome-scale metabolic model of an organism or community that the file does not name: 29 reactions and 32 genes.
The model file names no subsystems; reactions are grouped by the subsystem or pathway that their identifiers have in BiGG, VMH, KEGG or MetaCyc, so a group may be only a fragment of its pathway.

- 5-amino-1-(5-phospho-D-ribosyl)imidazole-4-carboxylate ⇌ 5-phosphoribosyl-5-carboxyaminoimidazole in the cytosol. Phosphoribosylaminoimidazole carboxylase (mutase rxn) (EC 5.4.99.18), encoded by k141_57_30 or k141_57_34.
- L-Aspartate + Carbamoyl phosphate → N-Carbamoyl-L-aspartate + H+ + Phosphate in the cytosol. Aspartate carbamoyltransferase (EC 2.1.3.2), encoded by k141_61_87 or k141_61_89 or k141_61_90 or (k141_61_89 and k141_61_90).
- (S)-Dihydroorotate + H2O ⇌ N-Carbamoyl-L-aspartate + H+ in the cytosol. Dihydroorotase (EC 3.5.2.3), encoded by k141_11_252 or k141_61_89 or k141_61_90.
- ATP + L-Glutamine + H2O + UTP → ADP + CTP + L-Glutamate + 2 H+ + Phosphate in the cytosol. CTP synthase (glutamine) (EC 6.3.4.2), encoded by k141_3_12.
- (S)-Dihydroorotate + Ubiquinone-8 → Orotate + Ubiquinol-8 in the cytosol. Dihydoorotic acid dehydrogenase (quinone8), encoded by k141_61_85 or k141_61_86 or (k141_61_85 and k141_61_86).
- Orotidine 5'-phosphate + Diphosphate ⇌ Orotate + 5-Phospho-alpha-D-ribose 1-diphosphate in the cytosol. Orotate phosphoribosyltransferase (EC 2.4.2.10), encoded by k141_61_83.
- L-Glutamine + H2O + 5-Phospho-alpha-D-ribose 1-diphosphate → L-Glutamate + Diphosphate + 5-Phospho-beta-D-ribosylamine in the cytosol. Glutamine phosphoribosyldiphosphate amidotransferase (EC 2.4.2.14), encoded by k141_57_38.
- ATP + Glycine + 5-Phospho-beta-D-ribosylamine ⇌ ADP + N1-(5-Phospho-D-ribosyl)glycinamide + H+ + Phosphate in the cytosol. Phosphoribosylglycinamide synthase (EC 6.3.4.13), encoded by k141_57_42.
- 10-Formyltetrahydrofolate + N1-(5-Phospho-D-ribosyl)glycinamide ⇌ N2-Formyl-N1-(5-phospho-D-ribosyl)glycinamide + H+ + 5,6,7,8-Tetrahydrofolate in the cytosol. Phosphoribosylglycinamide formyltransferase (EC 2.1.2.2), encoded by k141_57_40 or k141_57_42.
- ATP + N2-Formyl-N1-(5-phospho-D-ribosyl)glycinamide + L-Glutamine + H2O → ADP + 2-(Formamido)-N1-(5-phospho-D-ribosyl)acetamidine + L-Glutamate + 2 H+ + Phosphate in the cytosol. Phosphoribosylformylglycinamidine synthase (EC 6.3.5.3), encoded by k141_57_36 or k141_57_37 or (k141_57_36 and k141_57_37).
- ATP + 2-(Formamido)-N1-(5-phospho-D-ribosyl)acetamidine → ADP + 5-amino-1-(5-phospho-D-ribosyl)imidazole + H+ + Phosphate in the cytosol. Phosphoribosylaminoimidazole synthase (EC 6.3.3.1), encoded by k141_57_39 or k141_57_42.
- 5-amino-1-(5-phospho-D-ribosyl)imidazole + ATP + Bicarbonate → 5-phosphoribosyl-5-carboxyaminoimidazole + ADP + H+ + Phosphate in the cytosol. Phosphoribosylaminoimidazole carboxylase (EC 6.3.4.18), encoded by k141_57_30 or k141_57_31 or k141_57_34.
- 10-Formyltetrahydrofolate + 5-Amino-1-(5-Phospho-D-ribosyl)imidazole-4-carboxamide ⇌ 5-Formamido-1-(5-phospho-D-ribosyl)imidazole-4-carboxamide + 5,6,7,8-Tetrahydrofolate in the cytosol. Phosphoribosylaminoimidazolecarboxamide formyltransferase (EC 2.1.2.3), encoded by k141_57_41.
- H2O + IMP ⇌ 5-Formamido-1-(5-phospho-D-ribosyl)imidazole-4-carboxamide in the cytosol. IMP cyclohydrolase (EC 2.1.2.3, 3.5.4.10), encoded by k141_57_41.
- ATP + Formate + N1-(5-Phospho-D-ribosyl)glycinamide → ADP + N2-Formyl-N1-(5-phospho-D-ribosyl)glycinamide + H+ + Phosphate in the cytosol. GAR transformylase-T (EC 2.1.2.-), encoded by k141_57_31 or k141_57_40.
- (S)-Dihydroorotate + Menaquinone 8 → Menaquinol 8 + Orotate in the cytosol. Dihydroorotic acid (menaquinone-8), encoded by k141_61_85 or (k141_61_85 and k141_61_86).
- (S)-Dihydroorotate + O2 → Hydrogen peroxide + Orotate in the cytosol. Dihydoorotic acid dehydrogenase  irreversible (EC 1.3.99.11), encoded by k141_61_22 or (k141_61_85 and k141_61_86).
- H+ + Orotidine 5'-phosphate → CO2 + UMP in the cytosol. Orotidine-5'-phosphate decarboxylase (EC 4.1.1.23), encoded by k141_61_83 or k141_61_84.
- 5-amino-1-(5-phospho-D-ribosyl)imidazole-4-carboxylate + L-Aspartate + ATP → (S)-2-[5-Amino-1-(5-phospho-D-ribosyl)imidazole-4-carboxamido]succinate + ADP + H+ + Phosphate in the cytosol. Phosphoribosylaminoimidazolesuccinocarboxamide synthase (EC 6.3.2.6), encoded by k141_57_34.
- (S)-2-[5-Amino-1-(5-phospho-D-ribosyl)imidazole-4-carboxamido]succinate ⇌ 5-Amino-1-(5-Phospho-D-ribosyl)imidazole-4-carboxamide + Fumarate in the cytosol. Adenylosuccinate lyase (EC 4.3.2.2), encoded by k141_57_32.
- N6-(1,2-Dicarboxyethyl)-AMP ⇌ AMP + Fumarate in the cytosol. Adenylsuccinate lyase (EC 4.3.2.2), encoded by k141_57_32.
- (S)-Dihydroorotate + Fumarate → Orotate + Succinate in the cytosol. Fumarate dependent DHORD (EC 1.3.98.1), encoded by k141_61_22.
- Alpha-D-Ribose 5-phosphate + Uracil ⇌ H2O + Pseudouridine 5 phosphate in the cytosol. YUMP synthetase, encoded by k141_0_38 or k141_54_84 or (k141_17_27 and k141_43_73 and k141_61_93).
- L-Aspartate + GTP + IMP → N6-(1,2-Dicarboxyethyl)-AMP + GDP + 2 H+ + Phosphate in the cytosol. Adenylosuccinate synthase (EC 6.3.4.4), encoded by k141_54_165.
- DATP + GMP ⇌ DADP + GDP in the cytosol. Guanylate kinase  GMPdATP (EC 2.7.4.8), encoded by k141_13_105 or k141_61_26.
- GMP + 2 H+ + Nicotinamide adenine dinucleotide phosphate - reduced → IMP + Nicotinamide adenine dinucleotide phosphate + Ammonium in the cytosol. GMP reductase (EC 1.7.1.7), encoded by k141_57_45.
- H2O + IMP + Nicotinamide adenine dinucleotide → H+ + Nicotinamide adenine dinucleotide - reduced + Xanthosine 5'-phosphate in the cytosol. IMP dehydrogenase (EC 1.1.1.205), encoded by k141_54_194.
- ATP + Ammonium + Xanthosine 5'-phosphate → AMP + GMP + 2 H+ + Diphosphate in the cytosol. GMP synthase (EC 6.3.5.2), encoded by k141_54_146.
- ATP + L-Glutamine + H2O + Xanthosine 5'-phosphate → AMP + L-Glutamate + GMP + 2 H+ + Diphosphate in the cytosol. GMP synthase (EC 6.3.5.2), encoded by k141_54_146.

Subsystem: Purine and Pyrimidine Biosynthesis